One subsystem of AGORA2 Escherichia coli P0304777 15, a genome-scale metabolic model of Escherichia coli P0304777 15, version 2.01: 578 reactions and 107 genes.

- ATP + H2O -> ADP + H+ + phosphate in the cytosol. Demand for ATP, Cytosolic, no gene assigned.
- -> DNA replication in the cytosol. DNA replication, encoded by unknown genes and ECP030477715_RS21975 and ECP030477715_RS02690 and ECP030477715_RS18620 and ECP030477715_RS13935 and ECP030477715_RS23170 and ECP030477715_RS18340 and unknown genes and ECP030477715_RS04105 and ECP030477715_RS21965 and ECP030477715_RS22540 and ECP030477715_RS08095 and unknown gene and ECP030477715_RS05205 and unknown gene and (ECP030477715_RS28255 or ECP030477715_RS26385 or ECP030477715_RS23930 or ECP030477715_RS01630 or ECP030477715_RS01245) and unknown gene and ECP030477715_RS21980 and ECP030477715_RS09325 and ECP030477715_RS14770 and ECP030477715_RS18430.
- -> Protein biosynthesis in the cytosol. Protein biosynthesis, encoded by ECP030477715_RS01860 and ECP030477715_RS00240 and ECP030477715_RS20980 and ECP030477715_RS00150 and ECP030477715_RS23485 and ECP030477715_RS00180 and ECP030477715_RS19265 and ECP030477715_RS01845 and unknown gene and ECP030477715_RS05215 and ECP030477715_RS00215 and ECP030477715_RS02615 and ECP030477715_RS00245 and ECP030477715_RS15275 and ECP030477715_RS24665 and ECP030477715_RS20985 and ECP030477715_RS24975 and ECP030477715_RS00220 and ECP030477715_RS10875 and ECP030477715_RS00235 and ECP030477715_RS14705 and ECP030477715_RS00225 and ECP030477715_RS21390 and ECP030477715_RS00110 and ECP030477715_RS21985 and ECP030477715_RS00200 and ECP030477715_RS00125 and ECP030477715_RS19455 and ECP030477715_RS23480 and ECP030477715_RS11285 and ECP030477715_RS00175 and ECP030477715_RS00165 and ECP030477715_RS07020 and ECP030477715_RS00230 and ECP030477715_RS15925 and ECP030477715_RS00145 and (ECP030477715_RS00135 or ECP030477715_RS03255) and ECP030477715_RS19160 and ECP030477715_RS15940 and ECP030477715_RS18615 and ECP030477715_RS19755 and ECP030477715_RS00155 and unknown gene and ECP030477715_RS04350 and ECP030477715_RS00120 and ECP030477715_RS16435 and ECP030477715_RS11290 and ECP030477715_RS11300 and ECP030477715_RS12100 and ECP030477715_RS00195 and ECP030477715_RS19975 and ECP030477715_RS19260 and ECP030477715_RS08045 and ECP030477715_RS12150 and (ECP030477715_RS03260 or ECP030477715_RS23175) and (ECP030477715_RS17580 or ECP030477715_RS24275) and ECP030477715_RS00210 and ECP030477715_RS19760 and ECP030477715_RS24650 and ECP030477715_RS00170 and ECP030477715_RS11275 and ECP030477715_RS00130 and ECP030477715_RS02710 and unknown gene and ECP030477715_RS13315 and ECP030477715_RS11270 and ECP030477715_RS07210 and ECP030477715_RS00185 and ECP030477715_RS23490 and ECP030477715_RS00190 and unknown gene and ECP030477715_RS21385 and (ECP030477715_RS26295 or ECP030477715_RS00075) and ECP030477715_RS24660 and ECP030477715_RS00205 and ECP030477715_RS19460 and ECP030477715_RS00160.
- -> RNA transcription in the cytosol. RNA transcription, encoded by ECP030477715_RS14390 and ECP030477715_RS21990 and ECP030477715_RS15930 and unknown gene and ECP030477715_RS19180 and unknown gene and ECP030477715_RS15555 and ECP030477715_RS18570 and ECP030477715_RS00115 and ECP030477715_RS18625 and ECP030477715_RS23500 and ECP030477715_RS23495 and unknown gene.
Boundary reactions, cytosol, leaves the system: 4-Hydroxy-benzyl alcohol; 5-deoxyribose; 5-Methylthio-D-ribose; S-Adenosyl-4-methylthio-2-oxobutanoate; glycolaldehyde; Hydroquinone; Sodium; Biotin; 5-Deoxyadenosine; glycine betaine; KDO(2)-lipid IV(A) with laurate; [ThiS protein].
Boundary reactions, cytosol, both ways: 4,5-dihydroxy-2,3-pentanedione; Produced biomass; Peptidoglycan polymer (n-1 subunits); 5,6-Dimethylbenzimidazole; Sulfur; Thiocarboxy-[ThiS protein].
Boundary reactions, extracellular space, both ways: 1,5-Diaminopentane; 1-hydroxy S-ibuprofen; 1-hydroxy S-ibuprofen-glucuronide; 1-OH-midazolam-glucuronide; 1-OH-midazolam; 2-Dehydro-3-deoxy-D-gluconate; 2-Demethylmenaquinone 8; 2-hydroxy-atorvastatin-acid / ortho-hydroxy-atorvastatin acid; 2-hydroxy-atorvastatin-acyl-glucuronide; 2-hydroxy-atorvastatin-lactone / ortho-hydroxy-atorvastatin lactone; 2-hydroxy-atorvastatin-lactone-glucuronide; 2-hydroxy-S-ibuprofen; 2-hydroxy S-ibuprofen-glucuronide; 2-Hydroxyphenylacetate; 2-Oxobutanoate; 2-Hydroxycarbamazepine; 2-Hydroxy Carbamazepine Glucuronide; 2-Hydroxymetronidazole; 2-Hydroxymetronidazole Glucuronide; (3,4-dihydroxyphenyl)acetate; 3-hydroxy S-ibuprofen; 3-hydroxy S-ibuprofen-glucuronide; 3-Hydroxyphenylacetate; 3-methoxy-acetaminophen; 3-Hydroxycarbamazepine; 3-Hydroxy Carbamazepine Glucuronide; 3-Hydroxydesloratadine; 3-Hydroxydesloratadine Glucuronide; 3-Hydroxy N-Desethylamiodarone (3-Hydroxy_MDEA) (M8); 3-Hydroxy N-Desethylamiodarone Glucuronide (3-Hydroxy_MDEA_Glc) (M15); 3-Hydroxymorphinan; 3-Hydroxymorphinan O-Glucuronide; 4-Aminobutanoate; 4-Aminobenzoate; 4-Dehydroxytempol; 4-Dehydroxytempol 1-O-Glucuronide; 4-OH-midazolam-glucuronide; 4-Hydroxydiclofenac; 4-Hydroxydiclofenac Glucuronide; 4-Hydroxybenzyl Ketoprofen; 4-Hydroxybenzyl Ketoprofen Glucuronide; 4-Hydroxy Levamisole (M1); 4-Hydroxy Levamisole Glucuronide; 4-Hydroxymethamphetamine; 4-Hydroxymethamphetamine Glucuronide; 4-Hydroxypropanolol; 4-Hydroxypropranolol Glucuronide; 4-Hydroxytriazolam; 4-Hydroxy Triazolam Glucuronide; 4-Hydroxyvoriconazole; 4-Hydroxyvoriconazole Glucuronide; 4-OH-midazolam; 5-Aminosalicylic Acid (Mesalamine); 5-Fluorouracil; 5-Methyltetrahydrofolate; 5-Hydroxy-Sulfapyridine; 5-Hydroxy-Sulfapyridine-O-Glucuronide; 5-hydroxy-fluvastatin; 5-hydroxy-fluvastatin-glucuronide; 6-beta-OH-gliclazide; 6-beta-OH-gliclazide-glucuronide; 6-hydroxy-fluvastatin; 6-hydroxy-fluvastatin-glucuronide; 7-Aminoclonazepam; 7-beta-OH-gliclazide; 7-beta-OH-gliclazide-glucuronide; 7-Dehydrochenodeoxycholate; 3alpha,12alpha-Dihydroxy-7-oxo-5beta-cholanate; 7-hydroxy-Efavirenz; 7-hydroxy-Efavirenz Glucuronide; 8,14-Dihydroxyefavirenz; 8,14-Dihydroxyefavirenz Glucuronide; 8-hydroxy-Efavirenz; 8-hydroxy-Efavirenz Glucuronide; chenodeoxycholate; L-cysteate(1-); N-Hydroxylated Phenacetin; N-Hydroxylated Phenacetin Glucuronide; R-6-Hydroxywarfarin; R-6-Hydroxywarfarin Glucuronate; R-7-Hydroxywarfarin; R-7-Hydroxy Warfarin Glucuronate; R-8-Hydroxywarfarin; R-8-Hydroxywarfarin Glucuronate; S-4-Hydroxywarfarin; S-4-Hydroxywarfarin Glucuronate; S-6-Hydroxywarfarin; S-6-Hydroxywarfarin Glucuronate; Acetate; N-Acetyl-5-Aminosalicylic Acid; Acetyl 4-Aminobenzoylglycine; Acetyl 4-Aminobenzoylglycine Glucuronide; Acetoacetate; Acetaldehyde; N-acetyl-D-glucosamine; N-Acetylisoniazid; acetaminophen/ paracetamol; Acetaminophen Glucuronide; Acetaminophen glucuronide; Adenosine; Adenosylcobalamin; 2-Oxoglutarate; D-alanine; L-alanine; L-alanyl-L-aspartate; L-alanyl-L-glutamine; L-alanyl-L-glutamate; L-alanylglycine; L-alanyl-L-histidine; L-alanyl-L-leucine; L-alanyl-L-threonine; Allantoin; 4-Hydroxyalprazolam; 4-Hydroxyalprazolam Glucuronide; Alpha-Hydroxyalprazolam; Alpha-Hydroxyalprazolam Glucuronide; Desmethylalfentanil (AM14); Desmethylalfentanil Glucuronide (AM14 Glucuronide); AM1c (cyclosporine); AM1c-glucuronide (cyclosporine); N-(4-Hydroxyphenyl)Propanamide (AM5); N-(4-Hydroxyphenyl)Propanamide Glucuronide (AM5 Glucuronide); Desmethylnoralfentanil (AM6); Desmethylnoralfentanil Glucuronide (AM6 Glucuronide); Amiodarone; Carboxylamiodarone (M12); Carboxylamiodarone Glucuronide (M19); Amiodarone Glucuronide (M16); 4-Aminobenzoylglycine; 4-Aminobenzoylglycine Glucuronide; Oxidation Product Of M3 M6; Amantadine M6 Glucuronide; 7-Amino Nitrozepam; L-arabinose; Arbutin; L-arginine; L-asparagine; arsenite; arsenate; L-aspartate; atorvastatin-acid; atorvastatin-acyl-glucuronide / G2; atorvastatin-ether-glucuronide -G1; atorvastatin-lactone; atorvastatin-lactone-ether-glucuronide / G3; (Bis-(P-Hydroxyphenyl)-Pyridyl-2-Methane; Bis-(P-Hydroxy-Phenyl)-Pyridyl-2-Methane Glucuronide; BILR 355; BILR M10; BILR M12.
Boundary reactions, extracellular space, both ways: BILR M14; BILR M15; BILR M16; BILR M7; Bosentan; Bosentan Glucuronide; Biotin; Butyrate; butanesulfonate; benzoate; Benzoic Acid Glucuronide; Benzamide; calcium(2+); S-carboxy ibuprofen; S-carboxy ibuprofen glucuronide; Cob(I)alamin; Cob(II)alamin; Carbamazepine; Carbamazepine Glucuronide; Cadmium; CD6168; CD6168 Glucuronide; cellobiose; L-cysteinylglycine; Chloramphenicol; Chloramphenicol 3-Glucuronide; Choline; Cholate; Citrate; Chloride; Celecoxib; Carboxycelecoxib; Carboxycelecoxib Glucuronide; Celecoxib Glucuronide; Clopidogrel Carboxylic Acid; Clopidogrel Acyl-Beta-D-Glucuronide; Carbon dioxide; Co2+; L-Carnitine; cerivastatin-M1; cerivastatin-M23; cytosine; crotonobetaine; Cu2+; cerivastatin-M1-glucuronide; cerivastatin-M23-glucuronide; Cyanate; Cytidine; Clonazepam; Deaminated Amiodarone (M5); Deaminated Amiodarone Glucuronide (M14); 2-deoxyadenosine; Diclofenac; Diclofenac Acyl Glucuronide; Deoxycytidine; Di-N-Desethylamiodarone (DDEA); Di-N-Desethylamiodarone Glucuronide Conjugate (DDEA_Glc); Desmethylastemizole; Desmethylastemozole Glucuronide; Gemcitabine; 2,2-Difluorodeoxyuridine; Deoxyguanosine; 5,6-Dihydro-5-fluorouracil; 2,3-dihydroxicinnamic acid; 3-(2,3-Dihydroxyphenyl)propanoate; Digoxin; Digoxin 16-Glucuronide; Deoxyinosine; Deleobuvir; Deleobuvir Glucuronide; Dimethylamine; Dimethyl sulfide; Dimethyl sulfoxide; 5-O-Desmethyl Donepezil; 6-O-Desmethyldonepezil; Donepezil Metabolite M11; Donepezil Metabolite M12; Donepezil Metabolite M13; Donepezil Metabolite M14; Donepezil Metabolite M9; Etravarine Dihydroxylated (M4, M5, M6); Etravarine Dihydroxylated Glucuronide; Dihydroxyvoriconazole; Dihydroxyvoriconazole Glucuronide; 2-deoxy-D-ribose; Deoxyuridine; Dextrorphan; Dextrorphan O-Glucuronide; Efavirenz; Efavirenz Glucuronide; Eltrombopag; Eltrombopag Glucuronide (M2); Eltrombopag M3 (Glucuronide Conjugate); Eltrombopag M4 (Glucuronide Conjugate); Estradiol c; 17beta-estradiol 3-glucosiduronic acid; Estriol c; 16-Glucuronide-estriol; Estrone cytosol; estrone 3-glucosiduronic acid; Ethanolamine; ethanesulfonate; Ethanol; Ezetimibe; Ezetimibe Glucuronide; formaldehyde; 5-Fluorocytosine; Fe2+; Fe3+; Ferrichrome; Folate; Formate; D-Fructose; D-Fructuronate; L-Fucose 1-phosphate; Fumarate; fluvastatin; fluvstatin-glucuronide; des-isopropyl-dihydro-fluvastatin-tetranor; des-isopropyl-dihydro-fluvastatin-tetranor-glucuronide; D-Glucose 6-phosphate; D-Galactose; D-Galactarate; D-Galactonate; galactitol; D-Galacturonate; D-Glucosamine; gamma-butyrobetaine; glucuronide-conjugate of 3-methoxy-acetaminophen; D-glucose; D-gluconate; D-glucarate(2-); D-glucuronate; L-glutamine; Galantamine; Galantamine Glucuronide; L-glutamate; Glycine; Glycyl-L-asparagine; Glycyl-L-aspartate; glycine betaine; Glycerol; Glycerol 3-phosphate; glycolate; Gly-Cys; Glycyl-L-glutamine; Glycyl-L-glutamate; Glycylleucine; Glycyl-L-methionine; Glycylphenylalanine.
Boundary reactions, extracellular space, both ways: Glycylproline; Glycyl-L-tyrosine; Gemfibrozil; Gemfibrozil 1-O-Beta-Glucuronide; Gemfibrozil M1 (4-Ring Hydroxylated Metabolite); Gemfibrozil M2 (Benzyl Alcohol Metabolite); Gemfibrozil M3 (Benzoic Acid Metabolite); M3 Glucuronide; M2 Glucuronide; M1 Glucuronide; Guanosine; glucuronide-thiomethyl-acetaminophen conjugate; proton; Hydrogen; Water; Hexadecanoate (n-C16:0); hexanesulfonate; Hg2+; L-histidine; Hesperetin; Hesperetin 3,7-Diglucuronide; Hesperetin 3-O-Glucuronide (Aglycone Of Hesperidin); Hesperetin 3-O-Sulfate; Hesperetin 3-O-Glucuronide 7-Sulfate; Hesperetin 7-O-Glucuronide (Aglycone Of Hesperidin); Hesperetin 7-O-Sulfate; Hesperetin 7-O-Glucuronide 3-Sulfate; Hypoxanthine; ibuprofen-S; ibuprofen acyl glucuronide; L-Idonate; L-isoleucine; Indomethacin; Indomethacin Glucuronide; indole-3-acetate; Indole; Inosine; Indinavir; Indanyl Glucuronide M1; Isethionic acid; Isoniazid; Isosorbide 5-Mononitrate; Isosorbide 5-Mononitrate 2-Beta-D-Glucuronide; potassium; Ketoprofen (2-(3-Benzoylphenyl)Propionic Acid); Ketoprofen Glucuronide; D-lactate; L-lactate; Lactulose; Lactose; L-leucine; Losartan-E3174/ losartan-M6; Losartan; Losartan-N1-glucuronide; Losartan-M4 (glucuronide derivative); Losartan-N2-glucuronide / Losartan-M7; L-lysine; L-malate; Maltose; Maltohexaose; maltotriose; D-Mannose; D-Mannose 6-phosphate; mannotriose (beta-1,4); Midazolam; Midazolam Glucuronide; Midazolam-Glucuronide; Melibiose; methanol; D-Methionine; L-methionine; L-methionyl-L-alanine; L-methionine-R-sulfoxide; L-Methionine Sulfoxide; magnesium; Misonidazole; Misonidazole Glucuronide; Mn2+; D-Mannitol; 3-(n-Morpholino)Propanesulfonic Acid; Menaquinone 7; Menaquinone 8; Morphine; Morphine 3-Glucuronide; Morphine 6-Glucuronide; methanesulfonate; Metronidazole; Metronidazole Beta-D-Glucuronide; Sodium; Nicotinate; Nicotinamide; Nitrosochloramphenicol; Ammonium; NMN; Nitrite; Nitrate; Nisoldipine (M5); Nisoldipine (M5) Glucuronide; Norverapamil; Norverapamil Glucuronide; Nitrazepam, Benzalin, Neozepam; O2; octadecanoate (n-C18:0); O-Desmethylepigalantamine; O-Desmethylepigalantamine Glucuronide; O-Desmethylgalantamine; O-Desmethylgalantamine Glucuronide; Etravarine Monohydroxylated (M1, M2, M3); Etravarine Monohydroxylated Glucuronide (M7); P-Hydroxyphenobarbital; Phenobarbital O-Glucuronide; Ornithine; phenylacetate; Lead; p-Cresol; L-phenylalanine; Protoheme; p-hydroxyphenylpropionic acid; 3-(3-Hydroxyphenyl)Propionate Glucuronide; Phenacetin Glucuronide; hydrogenphosphate; Pimelate; (R)-Pantothenate; Propionate; Diphosphate; Phenylpropanoate; L-proline; Probenecid; Probenecid Acyl Beta-D-Glucuronide; Prontosil; Prontosil Glucuronide; Propranolol; Propranolol Glucuronide; Paroxetine Mi; Paroxetine Mii; Paroxetine Mii Glucuronide; Paroxetine Mi Glucuronide; Putrescine; pitavastatin; pitavastatin-glucuronide; pravastatin; pravastatin glucuronide; Pyridoxamine; Pyridoxal; Pyridoxine; Ubiquinone-8; R406; Lactam N-Glucuronide Of R406; R529; Glucuronide R529.
Boundary reactions, extracellular space, both ways: R788 (Fostamatinib); Regorafenib; regorafenib-N-ß-glucuronide; Repaglinide; Repaglinide Acyl-Beta-D-Glucuronide; D-ribose; Riboflavin; L-Rhamnose; SKF 104557 (N-Despropyl Ropinirole); SKF 104557 Carbamyl Glucuronide; SKF 96990; SKF 96990 Glucuronide; Hydroxy Ropinirole; SKF 89124 Glucuronide; rosuvastatin; rosuvastatin-glucuronide; Salicin; Sb-611855 (Intermediate Of M3); Sb_Y (Intermediate Of M4); D-glucitol; SCH 488128; SCH 57871; SCH 57871 Glucuronide; selenate; selenite; D-serine; L-serine; Nw 1689 (N-Dealkylated Safinamide); Nw 1689 Acyl Glucuronide; Sulfathiazole; Sulfathiazole Glucuronide; Siroheme; simvastatin-acyl-glucuronide; 2-Sulfamoylacetylphenol; 2-Sulfamoylacetylphenol Glucuronide; simvastatin dihydroxy acid form; SN-38; SN38 glucuronide; sulfate; Spermidine; Sulfinpyrazone; Sulfinpyrazone Glucuronide; Sulfinpyrazone Sulfone; Sulfinpyrazone Sulfone Glucuronide; Sitagliptin; Sitagliptin M3 (Ether Glucuronide Conjugate Of A Hydroxylated Derivative); Sitagliptin M4 (N-Carbomyl Glucuronide Conjugate); Succinate; Sucrose; sulfoacetate; D-Tagaturonate; N-(2-Methyl-3-Chlorophenyl)-Anthranilic Acid; Taurine; Troglitazone; Troglitazone Glucuronide; 5,6,7,8-Tetrahydrofolate; Thiamin; L-threonine; thiomethyl-sulphoxide-conjugate-acetaminophen; Thymidine; Tolfenamic Acid; Tolfenamic Acid 1A; Tolfenamic Acid 1B; Tolfenamic Acid 1X; Tolfenamic Acid 2; Tolfenamic Acid 2A; Tolfenamic Acid 3; Tolfenamic Acid 4; N-(2-Hydroxymethyl-3-Chlorophenyl)-Anthranilic Acid; N-(2-Hydroxymethyl-3-Chloro-4-Hydroxyphenyl)-Anthranilic Acid; N-(2-Formyl-3-Chlorophenyl) Anthranilic Acid; N-(2-Methyl-3- Chloro-4-Hydroxyphenyl)-Anthranilic Acid; Tolfenamic Acid M4A; N-(2-Methyl-3-Chloro-5-Hydroxyphenyl)-Anthranilic Acid; Tolfenamic Acid M5A; Tolfenamic Acid M5B; N-(2-Carboxy-3-Chlorophenyl)-Anthranilic Acid; N-(2-Methyl-3-Chloro-4-Metoxyphenyl)-Anthranilic Acid; Telmisartan; Telmisartan Glucuronide; trimethylamine; thiomethyl-conjugate-acetaminophen; Trimethylamine N-oxide; Tolcapone; Tolcapone N-Acetyl Amino Metabolite; Tolcapone N-Acetyl Amino Glucuronide; Tolcapone Amine Derivative; Tolcapone Amine Glucuronide; Tolcapone 3-Beta-D-Glucuronide; Tempol 1-O-Glucuronide And 4-O-Glucoside; Tempol 4-O-Glucoside; Tempol 4-O-Glucuronide; Tempol Hydroxylamine; Trehalose; L-tryptophan; thiomethyl-sulphoxide-acetaminophen-glucuronide; thiosulfate(2-); tetradecanoate (n-C14:0); L-tyrosine; uracil; Uridine; L-valine; Xanthine; xanthosine; aldehydo-D-xylose; Zinc.

Genes: ECP030477715_RS21975, ECP030477715_RS02690, ECP030477715_RS18620, ECP030477715_RS13935, ECP030477715_RS23170, ECP030477715_RS18340, ECP030477715_RS04105, ECP030477715_RS21965, ECP030477715_RS22540, ECP030477715_RS08095, ECP030477715_RS05205, ECP030477715_RS28255, ECP030477715_RS26385, ECP030477715_RS23930, ECP030477715_RS01630, ECP030477715_RS01245, ECP030477715_RS21980, ECP030477715_RS09325, ECP030477715_RS14770, ECP030477715_RS18430, ECP030477715_RS01860, ECP030477715_RS00240, ECP030477715_RS20980, ECP030477715_RS00150, ECP030477715_RS23485, ECP030477715_RS00180, ECP030477715_RS19265, ECP030477715_RS01845, ECP030477715_RS05215, ECP030477715_RS00215, ECP030477715_RS02615, ECP030477715_RS00245, ECP030477715_RS15275, ECP030477715_RS24665, ECP030477715_RS20985, ECP030477715_RS24975, ECP030477715_RS00220, ECP030477715_RS10875, ECP030477715_RS00235, ECP030477715_RS14705, ECP030477715_RS00225, ECP030477715_RS21390, ECP030477715_RS00110, ECP030477715_RS21985, ECP030477715_RS00200, ECP030477715_RS00125, ECP030477715_RS19455, ECP030477715_RS23480, ECP030477715_RS11285, ECP030477715_RS00175, ECP030477715_RS00165, ECP030477715_RS07020, ECP030477715_RS00230, ECP030477715_RS15925, ECP030477715_RS00145, ECP030477715_RS00135, ECP030477715_RS03255, ECP030477715_RS19160, ECP030477715_RS15940, ECP030477715_RS18615, ECP030477715_RS19755, ECP030477715_RS00155, ECP030477715_RS04350, ECP030477715_RS00120, ECP030477715_RS16435, ECP030477715_RS11290, ECP030477715_RS11300, ECP030477715_RS12100, ECP030477715_RS00195, ECP030477715_RS19975, ECP030477715_RS19260, ECP030477715_RS08045, ECP030477715_RS12150, ECP030477715_RS03260, ECP030477715_RS23175, ECP030477715_RS17580, ECP030477715_RS24275, ECP030477715_RS00210, ECP030477715_RS19760, ECP030477715_RS24650, ECP030477715_RS00170, ECP030477715_RS11275, ECP030477715_RS00130, ECP030477715_RS02710, ECP030477715_RS13315, ECP030477715_RS11270, ECP030477715_RS07210, ECP030477715_RS00185, ECP030477715_RS23490, ECP030477715_RS00190, ECP030477715_RS21385, ECP030477715_RS26295, ECP030477715_RS00075, ECP030477715_RS24660, ECP030477715_RS00205, ECP030477715_RS19460, ECP030477715_RS00160, ECP030477715_RS14390, ECP030477715_RS21990, ECP030477715_RS15930, ECP030477715_RS19180, ECP030477715_RS15555, ECP030477715_RS18570, ECP030477715_RS00115, ECP030477715_RS18625, ECP030477715_RS23500, ECP030477715_RS23495

Subsystem: Exchange/demand reaction